Biosynthesis of secondary metabolites - Allochromatium tepidum (part 2 of 3)
KEGG pathway atep01110
Organism: Allochromatium tepidum (Prokaryotes > Bacteria > other Gammaproteobacteria > Allochromatium)
Genes are placed on KEGG's reference pathway by orthology. The organism may not use every step.

Ubiquinone biosynthesis, prokaryotes, chorismate (+ polyprenyl-PP) => ubiquinol (module M00117, partly present):
2. 4-Hydroxybenzoate + all-trans-Polyprenyl diphosphate <=> 4-Hydroxy-3-polyprenylbenzoate. all-trans-Polyprenyl diphosphate + 4-Hydroxybenzoate <=> 4-Hydroxy-3-polyprenylbenzoate + Diphosphate (R05000, EC 2.5.1.39). Catalysed by 4-hydroxybenzoate polyprenyltransferase: ubiA (Atep_09460).
3. 4-Hydroxy-3-polyprenylbenzoate <=> 2-Polyprenylphenol. 2-Polyprenylphenol + CO2 <=> 4-Hydroxy-3-polyprenylbenzoate (R04985, EC 4.1.1.98). Catalysed by 4-hydroxy-3-polyprenylbenzoate decarboxylase: ubiD (Atep_06910); flavin prenyltransferase: ubiX (Atep_20620).
4. 2-Polyprenylphenol <=> 2-Polyprenyl-6-hydroxyphenol. 2-Polyprenylphenol + NADPH + H+ + Oxygen <=> 2-Polyprenyl-6-hydroxyphenol + NADP+ + H2O (R08768, EC 1.14.13.240). Catalysed by 2-polyprenylphenol 6-hydroxylase: Atep_28690.
5. 2-Polyprenyl-6-hydroxyphenol <=> 2-Polyprenyl-6-methoxyphenol. 2-Polyprenyl-6-hydroxyphenol + S-Adenosyl-L-methionine <=> 2-Polyprenyl-6-methoxyphenol + S-Adenosyl-L-homocysteine (R08769, EC 2.1.1.222). Catalysed by 2-polyprenyl-6-hydroxyphenyl methylase / 3-demethylubiquinone-9 3-methyltransferase: ubiG_1 (Atep_14280), ubiG_2 (Atep_17450).
6. 2-Polyprenyl-6-methoxyphenol <=> 2-Methoxy-6-all-trans-polyprenyl-1,4-benzoquinol. 2-Polyprenyl-6-methoxyphenol + Oxygen <=> 2-Methoxy-6-all-trans-polyprenyl-1,4-benzoquinol + H2O (R12658, EC 1.14.13.-). Catalysed by 2-octaprenyl-6-methoxyphenol hydroxylase: ubiH (Atep_28680).
7. 2-Methoxy-6-all-trans-polyprenyl-1,4-benzoquinol <=> 5-Methoxy-2-methyl-3-(all-trans-polyprenyl)benzene-1,4-diol. S-Adenosyl-L-methionine + 2-Methoxy-6-all-trans-polyprenyl-1,4-benzoquinol <=> S-Adenosyl-L-homocysteine + 5-Methoxy-2-methyl-3-(all-trans-polyprenyl)benzene-1,4-diol (R09737, EC 2.1.1.201). Catalysed by demethylmenaquinone methyltransferase / 2-methoxy-6-polyprenyl-1,4-benzoquinol methylase: ubiE.
8. 5-Methoxy-2-methyl-3-(all-trans-polyprenyl)benzene-1,4-diol <=> 3-Demethylubiquinol. 5-Methoxy-2-methyl-3-(all-trans-polyprenyl)benzene-1,4-diol + Reduced acceptor + Oxygen <=> 3-Demethylubiquinol + Acceptor + H2O (R12067, EC 1.14.99.60). Catalysed by 3-demethoxyubiquinol 3-hydroxylase: coq7 (Atep_03460).
9. 3-Demethylubiquinol <=> Ubiquinol. S-Adenosyl-L-methionine + 3-Demethylubiquinol <=> S-Adenosyl-L-homocysteine + Ubiquinol (R12657, EC 2.1.1.64). Catalysed by 2-polyprenyl-6-hydroxyphenyl methylase / 3-demethylubiquinone-9 3-methyltransferase: ubiG_1, ubiG_2.

Lysine biosynthesis, DAP aminotransferase pathway, aspartate => lysine (module M00527, partly present):
1. L-Aspartate <=> 4-Phospho-L-aspartate. ATP + L-Aspartate <=> ADP + 4-Phospho-L-aspartate (R00480, EC 2.7.2.4). Catalysed by aspartate kinase: lysC (Atep_17880).
2. 4-Phospho-L-aspartate <=> L-Aspartate 4-semialdehyde. L-Aspartate 4-semialdehyde + Orthophosphate + NADP+ <=> 4-Phospho-L-aspartate + NADPH + H+ (R02291, EC 1.2.1.11). Catalysed by aspartate-semialdehyde dehydrogenase: asd (Atep_19630).
3. L-Aspartate 4-semialdehyde <=> (2S,4S)-4-Hydroxy-2,3,4,5-tetrahydrodipicolinate. L-Aspartate 4-semialdehyde + Pyruvate <=> (2S,4S)-4-Hydroxy-2,3,4,5-tetrahydrodipicolinate + H2O (R10147, EC 4.3.3.7). Catalysed by 4-hydroxy-tetrahydrodipicolinate synthase: dapA (Atep_09400).
4. (2S,4S)-4-Hydroxy-2,3,4,5-tetrahydrodipicolinate <=> 2,3,4,5-Tetrahydrodipicolinate. 2,3,4,5-Tetrahydrodipicolinate + NAD+ + H2O <=> (2S,4S)-4-Hydroxy-2,3,4,5-tetrahydrodipicolinate + NADH + H+ (R04198, EC 1.17.1.8). Catalysed by 4-hydroxy-tetrahydrodipicolinate reductase: dapB (Atep_19330). Alternatively: 2,3,4,5-Tetrahydrodipicolinate + NADP+ + H2O <=> (2S,4S)-4-Hydroxy-2,3,4,5-tetrahydrodipicolinate + NADPH + H+ (R04199, EC 1.17.1.8). Catalysed by 4-hydroxy-tetrahydrodipicolinate reductase: dapB.
5. 2,3,4,5-Tetrahydrodipicolinate <=> LL-2,6-Diaminoheptanedioate. Reaction R07613. No gene is listed for this step.
6. LL-2,6-Diaminoheptanedioate <=> meso-2,6-Diaminoheptanedioate (R02735, EC 5.1.1.7). Catalysed by diaminopimelate epimerase: dapF (Atep_20260).
7. meso-2,6-Diaminoheptanedioate <=> L-Lysine. meso-2,6-Diaminoheptanedioate <=> L-Lysine + CO2 (R00451, EC 4.1.1.20). Catalysed by diaminopimelate decarboxylase: lysA (Atep_20240).

Ubiquinone biosynthesis, O2-independent, prokaryotes, chorismate (+ polyprenyl-PP) => ubiquinol (module M00989, partly present):
1. Chorismate <=> 4-Hydroxybenzoate. Reaction R01302. No gene is listed for this step.
2. 4-Hydroxybenzoate + all-trans-Polyprenyl diphosphate <=> 4-Hydroxy-3-polyprenylbenzoate. Reaction R05000 (ubiA), as in step 2 of module M00117.
3. 4-Hydroxy-3-polyprenylbenzoate <=> 2-Polyprenylphenol. Reaction R04985 (ubiD, ubiX), as in step 3 of module M00117.
4. 2-Polyprenylphenol <=> 2-Polyprenyl-6-hydroxyphenol. 2-Polyprenylphenol + Prephenate + Acceptor <=> 2-Polyprenyl-6-hydroxyphenol + Phenylpyruvate + CO2 + Reduced acceptor (R13439, EC 1.97.1.15). Catalysed by 2-(all-trans-polyprenyl)phenol 6-hydroxylase (prephenate) UbiU: yhbU (Atep_08310); 2-(all-trans-polyprenyl)phenol 6-hydroxylase (prephenate) UbiV: Atep_08300.
5. 2-Polyprenyl-6-hydroxyphenol <=> 2-Polyprenyl-6-methoxyphenol. Reaction R08769 (ubiG_1, ubiG_2), as in step 5 of module M00117.
6. 2-Polyprenyl-6-methoxyphenol <=> 2-Methoxy-6-all-trans-polyprenyl-1,4-benzoquinol. 2-Polyprenyl-6-methoxyphenol + Prephenate + Acceptor <=> 2-Methoxy-6-all-trans-polyprenyl-1,4-benzoquinol + Phenylpyruvate + CO2 + Reduced acceptor (R13440, EC 1.97.1.15). Catalysed by 2-(all-trans-polyprenyl)phenol 6-hydroxylase (prephenate) UbiU: yhbU; 2-(all-trans-polyprenyl)phenol 6-hydroxylase (prephenate) UbiV: Atep_08300.
7. 2-Methoxy-6-all-trans-polyprenyl-1,4-benzoquinol <=> 5-Methoxy-2-methyl-3-(all-trans-polyprenyl)benzene-1,4-diol. Reaction R09737 (ubiE), as in step 7 of module M00117.
8. 5-Methoxy-2-methyl-3-(all-trans-polyprenyl)benzene-1,4-diol <=> 3-Demethylubiquinol. 5-Methoxy-2-methyl-3-(all-trans-polyprenyl)benzene-1,4-diol + Prephenate + Acceptor <=> 3-Demethylubiquinol + Phenylpyruvate + CO2 + Reduced acceptor (R13441, EC 1.97.1.15). Catalysed by 2-(all-trans-polyprenyl)phenol 6-hydroxylase (prephenate) UbiU: yhbU; 2-(all-trans-polyprenyl)phenol 6-hydroxylase (prephenate) UbiV: Atep_08300.
9. 3-Demethylubiquinol <=> Ubiquinol. Reaction R12657 (ubiG_1, ubiG_2), as in step 9 of module M00117.

Glyoxylate cycle (module M00012, partly present):
1. Acetyl-CoA + Oxaloacetate <=> Citrate. Citrate + CoA <=> Acetyl-CoA + H2O + Oxaloacetate (R00351, EC 2.3.3.1, 2.3.3.5). Catalysed by citrate synthase: Atep_00510, gltA (Atep_09850); 2-methylcitrate synthase: prpC_1 (Atep_02590).
2. Citrate <=> cis-Aconitate. Citrate <=> cis-Aconitate + H2O (R01325, EC 4.2.1.3). Catalysed by aconitate hydratase A / 2-methylisocitrate dehydratase: Atep_19950.
3. cis-Aconitate <=> Isocitrate. Isocitrate <=> cis-Aconitate + H2O (R01900, EC 4.2.1.3). Catalysed by aconitate hydratase A / 2-methylisocitrate dehydratase: Atep_19950.
4. Isocitrate <=> Glyoxylate. Isocitrate <=> Succinate + Glyoxylate (R00479, EC 4.1.3.1). Catalysed by isocitrate/methylisocitrate lyase: aceA (Atep_15670).
5. Acetyl-CoA + Glyoxylate <=> (S)-Malate. (S)-Malate + CoA <=> Acetyl-CoA + H2O + Glyoxylate (R00472, EC 2.3.3.9). Catalysed by malate synthase: glcB (Atep_25640).
6. (S)-Malate <=> Oxaloacetate. Reaction R00342. No gene is listed for this step.

Threonine biosynthesis, aspartate => homoserine => threonine (module M00018, partly present):
1. L-Aspartate <=> 4-Phospho-L-aspartate. Reaction R00480 (lysC), as in step 1 of module M00527.
2. 4-Phospho-L-aspartate <=> L-Aspartate 4-semialdehyde. Reaction R02291 (asd), as in step 2 of module M00527.
3. L-Aspartate 4-semialdehyde <=> L-Homoserine. L-Homoserine + NAD+ <=> L-Aspartate 4-semialdehyde + NADH + H+ (R01773, EC 1.1.1.3). Catalysed by homoserine dehydrogenase: hom (Atep_17780). Alternatively: L-Homoserine + NADP+ <=> L-Aspartate 4-semialdehyde + NADPH + H+ (R01775, EC 1.1.1.3). Catalysed by homoserine dehydrogenase: hom.
4. L-Homoserine <=> O-Phospho-L-homoserine. Reaction R01771. No gene is listed for this step.
5. O-Phospho-L-homoserine <=> L-Threonine. O-Phospho-L-homoserine + H2O <=> L-Threonine + Orthophosphate (R01466, EC 4.2.3.1). Catalysed by threonine synthase: thrC (Atep_02280).

Ornithine-ammonia cycle (module M00978, partly present):
1. Ammonia <=> L-Glutamine. ATP + L-Glutamate + Ammonia <=> ADP + Orthophosphate + L-Glutamine (R00253, EC 6.3.1.2). Catalysed by glutamine synthetase: glnA (Atep_26470).
2. L-Glutamine <=> Carbamoyl phosphate. 2 ATP + L-Glutamine + HCO3- + H2O <=> 2 ADP + Orthophosphate + L-Glutamate + Carbamoyl phosphate (R00575, EC 6.3.5.5). Catalysed by carbamoyl-phosphate synthase large subunit: carB (Atep_04280); carbamoyl-phosphate synthase small subunit: carA (Atep_04270).
3. Carbamoyl phosphate <=> L-Citrulline. Carbamoyl phosphate + L-Ornithine <=> Orthophosphate + L-Citrulline (R01398, EC 2.1.3.3). Catalysed by ornithine carbamoyltransferase: argF (Atep_09030).
4. L-Citrulline <=> N-(L-Arginino)succinate. ATP + L-Citrulline + L-Aspartate <=> AMP + Diphosphate + N-(L-Arginino)succinate (R01954, EC 6.3.4.5). Catalysed by argininosuccinate synthase: argG (Atep_13430).
5. N-(L-Arginino)succinate <=> L-Arginine. N-(L-Arginino)succinate <=> Fumarate + L-Arginine (R01086, EC 4.3.2.1). Catalysed by argininosuccinate lyase: argH (Atep_09520).
6. L-Arginine <=> CO2 + Ammonia. Reaction R13308. No gene is listed for this step.

Trehalose biosynthesis, D-glucose-1P => trehalose (module M00565, partly present):
1. D-Glucose 1-phosphate <=> ADP-glucose. ATP + D-Glucose 1-phosphate <=> Diphosphate + ADP-glucose (R00948, EC 2.7.7.27). Catalysed by glucose-1-phosphate adenylyltransferase: glgC2 (Atep_19900), glgC_1 (Atep_20980), glgC_2 (Atep_24450).
2. ADP-glucose <=> Amylose. ADP-glucose + Amylose <=> ADP + Amylose (R02421, EC 2.4.1.21). Catalysed by starch synthase: Atep_14130, glgA2 (Atep_17730), glgA (Atep_27230).
3. Amylose <=> Starch (R02110, EC 2.4.1.18). Catalysed by 1,4-alpha-glucan branching enzyme: glgB (Atep_24440).
4. Starch <=> Maltodextrin. Starch + n H2O <=> (n+1) Maltodextrin (R11261, EC 3.2.1.68). Catalysed by isoamylase: glgX_1 (Atep_14890), glgX_2 (Atep_17700).
5. Maltodextrin <=> 1-alpha-D-[(1->4)-alpha-D-Glucosyl](n-1)-alpha-D-glucopyranoside. Reaction R01824. No gene is listed for this step.
6. 1-alpha-D-[(1->4)-alpha-D-Glucosyl](n-1)-alpha-D-glucopyranoside <=> alpha,alpha-Trehalose. Reaction R11256. No gene is listed for this step.

Further reactions:
* Acetyl-CoA <=> Acetoacetyl-CoA. 2 Acetyl-CoA <=> CoA + Acetoacetyl-CoA (R00238, EC 2.3.1.9). Catalysed by acetyl-CoA C-acetyltransferase: phbA (Atep_02370).
* trans-Anhydromevalonate 5-phosphate <=> Isopentenyl phosphate. trans-Anhydromevalonate 5-phosphate <=> Isopentenyl phosphate + CO2 (R12895, EC 4.1.1.126). Catalysed by flavin prenyltransferase: ubiX.
* D-Ribulose 1,5-bisphosphate <=> 2-Phosphoglycolate + 3-Phospho-D-glycerate. D-Ribulose 1,5-bisphosphate + Oxygen <=> 3-Phospho-D-glycerate + 2-Phosphoglycolate (R03140, EC 4.1.1.39). Catalysed by ribulose-bisphosphate carboxylase large chain: cbbL_1 (Atep_08530), Atep_24980, cbbL_2 (Atep_27170); ribulose-bisphosphate carboxylase small chain: rbcS_1 (Atep_08540), rbcS_2 (Atep_27160), Atep_27180.
* 2-Phosphoglycolate <=> Glycolate. 2-Phosphoglycolate + H2O <=> Glycolate + Orthophosphate (R01334, EC 3.1.3.18). Catalysed by phosphoglycolate phosphatase: Atep_04450, Atep_28030.
* Glycolate + Oxygen <=> Glyoxylate + Hydrogen peroxide (R00475, EC 1.1.3.15). Catalysed by glycolate dehydrogenase FAD-linked subunit: glcD (Atep_08910); glycolate dehydrogenase FAD-binding subunit: glcE (Atep_03280); glycolate dehydrogenase iron-sulfur subunit: glcF (Atep_03290), glcF-2 (Atep_03470).
* Glyoxylate + L-Glutamate <=> 2-Oxoglutarate + Glycine. Glycine + 2-Oxoglutarate <=> Glyoxylate + L-Glutamate (R00372, EC 2.6.1.44). Catalysed by alanine-glyoxylate transaminase / serine-glyoxylate transaminase / serine-pyruvate transaminase: Atep_07320.
* Glycine <=> L-Serine. 5,10-Methylenetetrahydrofolate + Glycine + H2O <=> Tetrahydrofolate + L-Serine (R00945, EC 2.1.2.1). Catalysed by glycine hydroxymethyltransferase: glyA (Atep_20080).
* L-Serine + Glyoxylate <=> Hydroxypyruvate + Glycine (R00588, EC 2.6.1.45). Catalysed by alanine-glyoxylate transaminase / serine-glyoxylate transaminase / serine-pyruvate transaminase: Atep_07320.
* Glycine <=> Ammonia. Glycine + Tetrahydrofolate + NAD+ <=> 5,10-Methylenetetrahydrofolate + Ammonia + CO2 + NADH + H+ (R01221, EC 1.4.1.27). Catalysed by glycine cleavage system P protein (glycine dehydrogenase) subunit 1: gcvPA (Atep_10450); glycine cleavage system P protein (glycine dehydrogenase) subunit 2: gcvPB (Atep_10440); dihydrolipoyl dehydrogenase: lpd (Atep_05180); glycine cleavage system T protein (aminomethyltransferase): gcvT (Atep_10470); glycine cleavage system H protein: gcvH (Atep_10460).
* D-Fructose 6-phosphate <=> D-Mannose 6-phosphate. D-Mannose 6-phosphate <=> D-Fructose 6-phosphate (R00772, EC 5.3.1.8). Catalysed by mannose-1-phosphate guanylyltransferase / mannose-6-phosphate isomerase: xanB (Atep_10520).
* D-Mannose 6-phosphate <=> D-Mannose 1-phosphate (R01818, EC 5.4.2.8). Catalysed by phosphomannomutase: manB (Atep_24550); phosphomannomutase / phosphoglucomutase: Atep_01890.
* D-Mannose 1-phosphate <=> GDP-mannose. GTP + D-Mannose 1-phosphate <=> Diphosphate + GDP-mannose (R00885, EC 2.7.7.13). Catalysed by mannose-1-phosphate guanylyltransferase / mannose-6-phosphate isomerase: xanB.
* Anthraniloyl-CoA <=> 2-Methylquinolin-4-ol. Anthraniloyl-CoA + 2 Malonyl-CoA <=> 2-Methylquinolin-4-ol + 3 CO2 + 3 CoA (R12049, EC 2.3.1.-). Catalysed by acyl carrier protein: acpP (Atep_21660).
* Indoleglycerol phosphate <=> Indole. Indoleglycerol phosphate <=> Indole + D-Glyceraldehyde 3-phosphate (R02340, EC 4.2.1.20). Catalysed by tryptophan synthase alpha chain: trpA; tryptophan synthase beta chain: trpB_1; tryptophan synthase beta chain: trpB_2.
* L-Methionine <=> S-Adenosyl-L-methionine. Orthophosphate + Diphosphate + S-Adenosyl-L-methionine <=> ATP + L-Methionine + H2O (R00177, EC 2.5.1.6). Catalysed by S-adenosylmethionine synthetase: metK (Atep_07040).
* L-Serine <=> O-Acetyl-L-serine. L-Serine + Acetyl-CoA <=> O-Acetyl-L-serine + CoA (R00586, EC 2.3.1.30). Catalysed by serine O-acetyltransferase: cysE (Atep_01530).
* gamma-Carotene <=> 1'-Hydroxy-gamma-carotene. gamma-Carotene + H2O <=> 1'-Hydroxy-gamma-carotene (R07516, EC 4.2.1.131). Catalysed by carotenoid 1,2-hydratase: Atep_25200.
* 1'-Hydroxy-1',2'-dihydro-beta,psi-caroten-4'-one <=> Thiothece-474. 1'-Hydroxy-1',2'-dihydro-beta,psi-caroten-4'-one + S-Adenosyl-L-methionine <=> Thiothece-474 + S-Adenosyl-L-homocysteine (R12753, EC 2.1.1.210). Catalysed by demethylspheroidene O-methyltransferase: Atep_25170.
* Chorismate <=> Prephenate (R01715, EC 5.4.99.5). Catalysed by chorismate mutase / prephenate dehydratase: pheA (Atep_12150).
* Prephenate <=> Phenylpyruvate. Prephenate <=> Phenylpyruvate + H2O + CO2 (R01373, EC 4.2.1.51). Catalysed by chorismate mutase / prephenate dehydratase: pheA.
* Phenylpyruvate <=> L-Phenylalanine. L-Phenylalanine + 2-Oxoglutarate <=> Phenylpyruvate + L-Glutamate (R00694, EC 2.6.1.1, 2.6.1.9). Catalysed by aspartate aminotransferase: aspC (Atep_18540); histidinol-phosphate aminotransferase: hisC2, hisC1.
* L-Arogenate <=> L-Phenylalanine. L-Arogenate <=> L-Phenylalanine + H2O + CO2 (R00691, EC 4.2.1.51). Catalysed by chorismate mutase / prephenate dehydratase: pheA.
* 4,4'-Diaponeurosporenic acid <=> Glucosyl-4,4'-diaponeurosporenoate (R07655, EC 2.4.1.-). Catalysed by 4,4'-diaponeurosporenoate glycosyltransferase: Atep_21280.
* Glucosyl-4,4'-diaponeurosporenoate <=> Staphyloxanthin (R07656, EC 2.3.1.-). Catalysed by glycosyl-4,4'-diaponeurosporenoate acyltransferase: crtO (Atep_19690).
* L-Glutamate + L-Cysteine => gamma-L-Glutamyl-L-cysteine. ATP + L-Glutamate + L-Cysteine <=> ADP + Orthophosphate + gamma-L-Glutamyl-L-cysteine (R00894, EC 6.3.2.2). Catalysed by glutamate---cysteine ligase: gshA (Atep_05150).
* L-Histidine => Hercynine. L-Histidine + 3 S-Adenosyl-L-methionine + H+ <=> Hercynine + 3 S-Adenosyl-L-homocysteine (R01169, EC 2.1.1.44). Catalysed by L-histidine Nalpha-methyltransferase: Atep_09950.
* trans,trans-Farnesyl diphosphate <=> di-trans,poly-cis-Undecaprenyl diphosphate. trans,trans-Farnesyl diphosphate + 8 Isopentenyl diphosphate <=> di-trans,poly-cis-Undecaprenyl diphosphate + 8 Diphosphate (R06447, EC 2.5.1.31). Catalysed by undecaprenyl diphosphate synthase: uppS (Atep_22600).
* trans,trans-Farnesyl diphosphate <=> all-trans-Octaprenyl diphosphate. trans,trans-Farnesyl diphosphate + 5 Isopentenyl diphosphate <=> all-trans-Octaprenyl diphosphate + 5 Diphosphate (R09248, EC 2.5.1.90). Catalysed by octaprenyl-diphosphate synthase: Atep_07190.
* Acyl-carrier protein + Malonyl-CoA <=> Malonyl-[acyl-carrier protein]. Malonyl-CoA + Acyl-carrier protein <=> CoA + Malonyl-[acyl-carrier protein] (R01626, EC 2.3.1.39). Catalysed by [acyl-carrier-protein] S-malonyltransferase: Atep_21680.
* Acetyl-CoA <=> Malonyl-CoA. ATP + Acetyl-CoA + HCO3- <=> ADP + Orthophosphate + Malonyl-CoA (R00742, EC 6.4.1.2). Catalysed by acetyl-CoA carboxylase, biotin carboxylase subunit: Atep_21980; acetyl-CoA carboxylase carboxyl transferase subunit alpha: accA (Atep_04010); acetyl-CoA carboxylase carboxyl transferase subunit beta: accD (Atep_19570); acetyl-CoA carboxylase biotin carboxyl carrier protein: Atep_21970.
* Acetate <=> Acetyl-CoA. ATP + Acetate + CoA <=> AMP + Diphosphate + Acetyl-CoA (R00235, EC 6.2.1.1). Catalysed by acetyl-CoA synthetase: acsA (Atep_03360).
* cis-beta-D-Glucosyl-2-hydroxycinnamate <=> cis-2-Hydroxycinnamate. cis-beta-D-Glucosyl-2-hydroxycinnamate + H2O <=> cis-2-Hydroxycinnamate + D-Glucose (R04998, EC 3.2.1.21). Catalysed by beta-glucosidase: Atep_23760.
* Malonyl-CoA <=> Dodecanoyl-[acyl-carrier protein]. Malonyl-CoA + Acetyl-CoA <=> Dodecanoyl-[acyl-carrier protein] (R11671). Catalysed by 3-oxoacyl-[acyl-carrier protein] reductase: fabG_1 (Atep_16970), Atep_16980, fabG_2 (Atep_21670); enoyl-[acyl-carrier protein] reductase I: Atep_21400; [acyl-carrier-protein] S-malonyltransferase: Atep_21680.
* L-Aspartate <=> Oxaloacetate. L-Aspartate + 2-Oxoglutarate <=> Oxaloacetate + L-Glutamate (R00355, EC 2.6.1.1). Catalysed by aspartate aminotransferase: aspC.
* Pyruvate <=> Phosphoenolpyruvate. ATP + Pyruvate + H2O <=> AMP + Phosphoenolpyruvate + Orthophosphate (R00199, EC 2.7.9.2). Catalysed by pyruvate, water dikinase: Atep_01960.
* Pyruvate <=> Phosphoenolpyruvate. ATP + Pyruvate <=> ADP + Phosphoenolpyruvate (R00200, EC 2.7.1.40). Catalysed by pyruvate kinase: Atep_06990.
* Pyruvate <=> Acetyl-CoA. Pyruvate + CoA + NAD+ <=> Acetyl-CoA + CO2 + NADH + H+ (R00209, EC 1.2.1.104). Catalysed by pyruvate dehydrogenase E1 component: aceE (Atep_05200); dihydrolipoyl dehydrogenase: lpd; pyruvate dehydrogenase E2 component (dihydrolipoyllysine-residue acetyltransferase): Atep_05190.
* Pyruvate <=> Acetyl-CoA. 2 Reduced ferredoxin + Acetyl-CoA + CO2 + 2 H+ <=> 2 Oxidized ferredoxin + Pyruvate + CoA (R01196, EC 1.2.7.1). Catalysed by pyruvate-ferredoxin/flavodoxin oxidoreductase: Atep_13860, Atep_28000.
* 4-Coumarate <=> 4-Hydroxystyrene. 4-Coumarate <=> 4-Hydroxystyrene + CO2 (R02952, EC 4.1.1.102). Catalysed by flavin prenyltransferase: ubiX.
* L-Tyrosine <=> 3-(4-Hydroxyphenyl)pyruvate. L-Tyrosine + 2-Oxoglutarate <=> 3-(4-Hydroxyphenyl)pyruvate + L-Glutamate (R00734, EC 2.6.1.1, 2.6.1.9). Catalysed by aspartate aminotransferase: aspC; histidinol-phosphate aminotransferase: hisC2, hisC1.
* Geranylgeranyl diphosphate <=> Phytyl diphosphate. Geranylgeranyl diphosphate + 3 H+ + 3 NADPH <=> Phytyl diphosphate + 3 NADP+ (R02063, EC 1.3.1.83). Catalysed by geranylgeranyl diphosphate/geranylgeranyl-bacteriochlorophyllide a reductase: bchP (Atep_05700).
* all-trans-Neurosporene <=> Chloroxanthin. all-trans-Neurosporene + H2O <=> Chloroxanthin (R07532, EC 4.2.1.131). Catalysed by carotenoid 1,2-hydratase: Atep_25200.
* Chloroxanthin <=> 3,4-Dihydrospheroidene. Chloroxanthin + S-Adenosyl-L-methionine <=> 3,4-Dihydrospheroidene + S-Adenosyl-L-homocysteine (R07533, EC 2.1.1.210). Catalysed by demethylspheroidene O-methyltransferase: Atep_25170.
* Chloroxanthin <=> Demethylspheroidene (R07534, EC 1.3.99.27). Catalysed by 1-hydroxycarotenoid 3,4-desaturase: Atep_25190.
* Demethylspheroidene <=> Spheroidene. Demethylspheroidene + S-Adenosyl-L-methionine <=> Spheroidene + S-Adenosyl-L-homocysteine (R07535, EC 2.1.1.210). Catalysed by demethylspheroidene O-methyltransferase: Atep_25170.
* Spheroidene <=> Hydroxyspheroidene. Spheroidene + H2O <=> Hydroxyspheroidene (R07536, EC 4.2.1.131). Catalysed by carotenoid 1,2-hydratase: Atep_25200.
* Spheroidenone <=> Hydroxyspheroidenone. Spheroidenone + H2O <=> Hydroxyspheroidenone (R07539, EC 4.2.1.131). Catalysed by carotenoid 1,2-hydratase: Atep_25200.
* Dimethylallyl diphosphate <=> tRNA containing 6-isopentenyladenosine. Dimethylallyl diphosphate + tRNA adenine <=> Diphosphate + tRNA containing 6-isopentenyladenosine (R01122, EC 2.5.1.75). Catalysed by tRNA dimethylallyltransferase: miaA (Atep_18230).
* Dimethylallyl diphosphate <=> 1-Hydroxy-2-methyl-2-butenyl 4-diphosphate. Dimethylallyl diphosphate + 2 Oxidized ferredoxin + H2O <=> 1-Hydroxy-2-methyl-2-butenyl 4-diphosphate + 2 Reduced ferredoxin + 2 H+ (R08210, EC 1.17.7.4). Catalysed by 4-hydroxy-3-methylbut-2-en-1-yl diphosphate reductase: ispH.
* Menaquinone <=> Menaquinol. Menaquinone + H+ + NADH <=> Menaquinol + NAD+ (R02964, EC 1.6.5.2). Catalysed by NAD(P)H dehydrogenase (quinone): Atep_15980.
* Phylloquinol <=> Phylloquinone. Phylloquinone + NADH + H+ <=> Phylloquinol + NAD+ (R03816, EC 1.6.5.2). Catalysed by NAD(P)H dehydrogenase (quinone): Atep_15980.
* 2-Oxoglutarate <=> Succinyl-CoA. 2-Oxoglutarate + CoA + NAD+ <=> Succinyl-CoA + CO2 + NADH + H+ (R08549, EC 1.2.1.105). Catalysed by 2-oxoglutarate dehydrogenase E1 component: Atep_10210; dihydrolipoyl dehydrogenase: lpd; 2-oxoglutarate dehydrogenase E2 component (dihydrolipoamide succinyltransferase): sucB (Atep_10200).
* L-Glutamate <=> 2-Oxoglutarate. 2 L-Glutamate + NADP+ <=> L-Glutamine + 2-Oxoglutarate + NADPH + H+ (R00114, EC 1.4.1.13). Catalysed by glutamate synthase (NADPH) small chain: Atep_03610.
* L-Glutamate <=> L-Glutamyl 5-phosphate. ATP + L-Glutamate <=> ADP + L-Glutamyl 5-phosphate (R00239, EC 2.7.2.11). Catalysed by glutamate 5-kinase: proB (Atep_07230).
* L-Glutamate <=> N-Acetyl-L-glutamate. Acetyl-CoA + L-Glutamate <=> CoA + N-Acetyl-L-glutamate (R00259, EC 2.3.1.1). Catalysed by glutamate N-acetyltransferase / amino-acid N-acetyltransferase: argJ (Atep_03140); amino-acid N-acetyltransferase: argA (Atep_20850).
* N-Acetyl-L-glutamate <=> N-Acetyl-L-glutamate 5-phosphate. ATP + N-Acetyl-L-glutamate <=> ADP + N-Acetyl-L-glutamate 5-phosphate (R02649, EC 2.7.2.8). Catalysed by acetylglutamate kinase: argB (Atep_26540).
* Uroporphyrinogen I <=> Coproporphyrinogen I. Uroporphyrinogen I <=> Coproporphyrinogen I + 4 CO2 (R04972, EC 4.1.1.37). Catalysed by uroporphyrinogen decarboxylase: hemE.
* Coproporphyrinogen III <=> Coproporphyrin III. Coproporphyrinogen III + 3 Oxygen <=> Coproporphyrin III + 3 Hydrogen peroxide (R04178, EC 1.3.3.15). Catalysed by protoporphyrinogen/coproporphyrinogen III oxidase: Atep_19060.
* Protoporphyrin <=> Magnesium protoporphyrin. ATP + Protoporphyrin + Magnesium cation + H2O <=> ADP + Orthophosphate + Magnesium protoporphyrin + 2 H+ (R03877, EC 6.6.1.1). Catalysed by magnesium chelatase subunit H: bchH (Atep_05760); magnesium chelatase subunit D: Atep_14000; magnesium chelatase subunit I: Atep_13990.
* Magnesium protoporphyrin <=> Magnesium protoporphyrin monomethyl ester. S-Adenosyl-L-methionine + Magnesium protoporphyrin <=> S-Adenosyl-L-homocysteine + Magnesium protoporphyrin monomethyl ester (R04237, EC 2.1.1.11). Catalysed by magnesium-protoporphyrin O-methyltransferase: Atep_05780.
* 13(1)-Oxo-magnesium-protoporphyrin IX 13-monomethyl ester <=> Divinylprotochlorophyllide. 13(1)-Oxo-magnesium-protoporphyrin IX 13-monomethyl ester + S-Adenosyl-L-methionine <=> Divinylprotochlorophyllide + 5'-Deoxyadenosine + L-Methionine (R06270, EC 1.21.98.3). Catalysed by anaerobic magnesium-protoporphyrin IX monomethyl ester cyclase: Atep_12120.
* 13(1)-Hydroxy-magnesium-protoporphyrin IX 13-monomethyl ester <=> 13(1)-Oxo-magnesium-protoporphyrin IX 13-monomethyl ester. 13(1)-Hydroxy-magnesium-protoporphyrin IX 13-monomethyl ester + S-Adenosyl-L-methionine <=> 13(1)-Oxo-magnesium-protoporphyrin IX 13-monomethyl ester + 5'-Deoxyadenosine + L-Methionine (R06269, EC 1.21.98.3). Catalysed by anaerobic magnesium-protoporphyrin IX monomethyl ester cyclase: Atep_12120.
* Magnesium protoporphyrin monomethyl ester <=> 13(1)-Hydroxy-magnesium-protoporphyrin IX 13-monomethyl ester. Magnesium protoporphyrin monomethyl ester + S-Adenosyl-L-methionine + H2O <=> 13(1)-Hydroxy-magnesium-protoporphyrin IX 13-monomethyl ester + 5'-Deoxyadenosine + L-Methionine (R06268, EC 1.21.98.3). Catalysed by anaerobic magnesium-protoporphyrin IX monomethyl ester cyclase: Atep_12120.
* 3-Phospho-D-glycerate <=> 3-Phospho-D-glyceroyl phosphate. ATP + 3-Phospho-D-glycerate <=> ADP + 3-Phospho-D-glyceroyl phosphate (R01512, EC 2.7.2.3). Catalysed by phosphoglycerate kinase: pgk (Atep_07000).
* 3-Phospho-D-glycerate <=> 3-Phosphonooxypyruvate. 3-Phospho-D-glycerate + NAD+ <=> 3-Phosphonooxypyruvate + NADH + H+ (R01513, EC 1.1.1.95). Catalysed by D-3-phosphoglycerate dehydrogenase / 2-oxoglutarate reductase: Atep_12140.
* L-Serine <=> Pyruvate. L-Serine <=> Pyruvate + Ammonia (R00220, EC 4.3.1.19). Catalysed by threonine dehydratase: ilvA1 (Atep_19130).
* L-Serine <=> O-Phospho-L-serine. O-Phospho-L-serine + H2O <=> L-Serine + Orthophosphate (R00582, EC 3.1.3.3). Catalysed by phosphoserine phosphatase: serB (Atep_06090).
* O-Phospho-L-serine <=> 3-Phosphonooxypyruvate. O-Phospho-L-serine + 2-Oxoglutarate <=> 3-Phosphonooxypyruvate + L-Glutamate (R04173, EC 2.6.1.52). Catalysed by phosphoserine aminotransferase: serC_1 (Atep_14640), serC_2 (Atep_18960).
* L-Homocysteine <=> L-Methionine. 5-Methyltetrahydrofolate + L-Homocysteine <=> Tetrahydrofolate + L-Methionine (R00946, EC 2.1.1.13). Catalysed by 5-methyltetrahydrofolate--homocysteine methyltransferase: metH (Atep_14920).
